# De Novo Triacylglycerol Biosynthesis TG(16:0/20:4(8Z,11Z,14Z,17Z)/22:6(4Z,7Z,10Z,13Z,16Z,19Z)) (SMP0074164, PW075180)

Organism: Bos taurus
Category: Metabolic

## Summary
A triglyceride (TG, triacylglycerol, TAG, or triacylglyceride) is an ester derived from glycerol and three fatty acids. Triglycerides are the main constituents of body fat in humans and other animals, as well as vegetable fat. They are also present in the blood to enable the bidirectional transference of adipose fat and blood glucose from the liver, and are a major component of human skin oils (Wikipedia). De novo biosynthesis of triglycerides is also known as the phosphatidic acid pathway, and it is mainly associated with the liver and adipose tissue. All membrane-localized enzymes are coloured dark green in the image. First, dihydroxyacetone phosphate (or glycerone phosphate) from glycolysis is used by the cytosolic enzyme glycerol-3-phosphate dehydrogenase [NAD(+)] to synthesize sn-glycerol 3-phosphate. Second, the mitochondrial outer membrane enzyme glycerol-3-phosphate acyltransferase esterifies an acyl-group to the sn-1 position of sn-glycerol 3-phosphate to form 1-acyl-sn-glycerol 3-phosphate (lysophosphatidic acid or LPA). The next three steps are localized to the endoplasmic reticulum membrane. The enzyme 1-acyl-sn-glycerol-3-phosphate acyltransferase converts LPA into phosphatidic acid (1,2-diacyl-sn-glycerol 3-phosphate) by esterifying an acyl-group to the sn-2 position of the glycerol backbone. Next, magnesium-dependent phosphatidate phosphatase catalyzes the conversion of phosphatidic acid into diacylglycerol. Last, the enzyme diacylglycerol O-acyltransferase synthesizes triacylglycerol from diacylglycerol and a fatty acyl-CoA.

## Steps
1. NADH + Dihydroxyacetone phosphate + Hydrogen Ion => NAD + Glycerol 3-phosphate; enzyme: Glycerol-3-phosphate dehydrogenase [NAD(+)], cytoplasmic (GPD1)
2. Palmityl-CoA + Glycerol 3-phosphate => Coenzyme A + LPA(16:0/0:0); enzyme: Dihydroxyacetone phosphate acyltransferase (GNPAT)
3. Transport: LPA(16:0/0:0) [Mitochondrial Outer Membrane] => LPA(16:0/0:0) [Endoplasmic Reticulum Membrane]
4. LPA(16:0/0:0) + Eicosatetraenoyl-CoA => Coenzyme A + PA(16:0/20:4(8Z,11Z,14Z,17Z)); enzyme: 1-acyl-sn-glycerol-3-phosphate acyltransferase alpha (AGPAT1)
5. Water + PA(16:0/20:4(8Z,11Z,14Z,17Z)) => DG(16:0/20:4(8Z,11Z,14Z,17Z)/0:0) + Phosphate; enzyme: Lipin 1 (LPIN1)
6. Docosahexaenoyl-CoA + DG(16:0/20:4(8Z,11Z,14Z,17Z)/0:0) => Coenzyme A + TG(16:0/20:4(8Z,11Z,14Z,17Z)/22:6(4Z,7Z,10Z,13Z,16Z,19Z)); enzyme: Diacylglycerol O-acyltransferase 1 (DGAT1)

## Linked pathways
Glycolysis via Dihydroxyacetone phosphate

## Proteins
Glycerol-3-phosphate dehydrogenase [NAD(+)], cytoplasmic (GPD1, Q5EA88); Dihydroxyacetone phosphate acyltransferase (GNPAT, A4IF87); Lipin 1 (LPIN1, E1BPE8); Diacylglycerol O-acyltransferase 1 (DGAT1, Q8MK44); 1-acyl-sn-glycerol-3-phosphate acyltransferase alpha (AGPAT1, Q95JH2)

## Metabolites
Coenzyme A; DG(16:0/20:4(8Z,11Z,14Z,17Z)/0:0); Dihydroxyacetone phosphate; Docosahexaenoyl-CoA; Eicosatetraenoyl-CoA; Glycerol 3-phosphate; Hydrogen Ion; LPA(16:0/0:0); NAD; NADH; PA(16:0/20:4(8Z,11Z,14Z,17Z)); Palmityl-CoA; Phosphate; TG(16:0/20:4(8Z,11Z,14Z,17Z)/22:6(4Z,7Z,10Z,13Z,16Z,19Z)); Water